Biosynthesis of various nucleotide sugars in an organism or community that the file does not name
Subsystem of Model Exported from COBRA Toolbox (emilpaulitz/PCM), a genome-scale metabolic model of an organism or community that the file does not name. It holds 3 reactions and 1 gene.

1. GTP:alpha-D-mannose-1-phosphate guanylyltransferase (R00885), EC 2.7.7.13
   Guanosine triphosphate + H+, proton + D-Mannose 1-phosphate → Diphosphate, Pyrophosphate + GDP-mannose  (chloroplast)
   Note: Imported from aragem model, gpr from Uniprot

2. GDP-alpha-D-mannose 4,6-hydro-lyase (GDP-4-dehydro-alpha-D-rhamnose-forming); (R00888), EC 4.2.1.47
   GDP-mannose → H2O, water + GDP-4-dehydro-6-deoxy-D-mannose  (chloroplast)
   Genes: At5g66280
   Note: Evidence and GPR from Uniprot or BRENDA

3. GDP-L-fucose:NADP+ 4-oxidoreductase (3,5-epimerizing) (R05692), EC 1.1.1.271
   Nicotinamide adenine dinucleotide phosphate - reduced + H+, proton + GDP-4-dehydro-6-deoxy-D-mannose → Nicotinamide adenine dinucleotide phosphate + GDP-L-fucose  (chloroplast)
   Note: Imported from aragem model, gpr from Uniprot